EMBL GEMs Clostridium saccharogumia DSM 17460: Nucleotide Salvage Pathway
Organism: Clostridium saccharogumia DSM 17460
57 reactions and 28 genes.
The model file names no subsystems; reactions are grouped by the subsystem or pathway that their identifiers have in BiGG, VMH, KEGG or MetaCyc, so a group may be only a fragment of its pathway.

reaction | equation | compartment | EC | gene rule | PMID
ADK1: Adenylate kinase | AMP + ATP ⇌ 2 ADP | cytosol | 2.7.4.3 | WP_027089966.1 | -
ADK3: Adentylate kinase (GTP) | AMP + GTP ⇌ ADP + GDP | cytosol | 2.7.4.4 | WP_027089966.1 | -
ADNK1: Adenosine kinase | Adenosine + ATP → ADP + AMP + H+ | cytosol | 2.7.1.74 | WP_027089966.1 | -
ADPRDP: ADPribose diphosphatase | ADPribose + H2O → AMP + 2 H+ + Alpha-D-Ribose 5-phosphate | cytosol | 3.6.1.13 | WP_027090311.1 | -
ATPHs: ATP amine hydrolysis (spontaneous) | ATP + H+ + H2O → ITP + Ammonium | cytosol | 3.5.4.18 | none (spontaneous) | -
ADK4: Adentylate kinase (ITP) | AMP + ITP ⇌ ADP + IDP | cytosol | - | WP_027089966.1 | -
NTP10: Nucleoside-triphosphatase (ITP) | H2O + ITP → H+ + IDP + Phosphate | cytosol | 3.6.1.5 | WP_027090571.1 | -
NTPP9: Nucleoside triphosphate pyrophosphorylase (itp) | H2O + ITP → H+ + IMP + Diphosphate | cytosol | 3.6.1.8 | WP_027089558.1 | -
CMPN: CMP nucleosidase | CMP + H2O → Cytosine + Alpha-D-Ribose 5-phosphate | cytosol | 3.2.2.10 | - | -
CYTD: Cytidine deaminase | Cytidine + H+ + H2O → Ammonium + Uridine | cytosol | 3.5.4.5 | WP_027089272.1 | -
PYNP2r: Pyrimidine-nucleoside phosphorylase (uracil) | Phosphate + Uridine ⇌ Alpha-D-Ribose 1-phosphate + Uracil | cytosol | 2.4.2.3 | WP_027089637.1 | -
PUNP1: Purine-nucleoside phosphorylase (Adenosine) | Adenosine + Phosphate ⇌ Adenine + Alpha-D-Ribose 1-phosphate | cytosol | 2.4.2.1 | WP_027090221.1 | -
ADPT: Adenine phosphoribosyltransferase | Adenine + 5-Phospho-alpha-D-ribose 1-diphosphate → AMP + Diphosphate | cytosol | 2.4.2.8 | WP_027089032.1 | -
PUNP2: Purine-nucleoside phosphorylase (Deoxyadenosine) | Deoxyadenosine + Phosphate ⇌ 2-Deoxy-D-ribose 1-phosphate + Adenine | cytosol | 2.4.2.1 | WP_027090221.1 | -
DURIPP: Deoxyuridine phosphorylase | Deoxyuridine + Phosphate ⇌ 2-Deoxy-D-ribose 1-phosphate + Uracil | cytosol | 2.4.2.4 | WP_027089637.1 or WP_027090221.1 | -
PUNP4: Purine-nucleoside phosphorylase (Deoxyguanosine) | Deoxyguanosine + Phosphate ⇌ 2-Deoxy-D-ribose 1-phosphate + Guanine | cytosol | 2.4.2.4 | - | -
TMDPP: Thymidine phosphorylase | Phosphate + Thymidine ⇌ 2-Deoxy-D-ribose 1-phosphate + Thymine | cytosol | 2.4.2.4 | WP_027089637.1 | -
GUAPRT: Guanine phosphoribosyltransferase | Guanine + 5-Phospho-alpha-D-ribose 1-diphosphate → GMP + Diphosphate | cytosol | 2.4.2.8 | WP_027088509.1 or WP_027089032.1 | -
GK1: Guanylate kinase (GMP:ATP) | ATP + GMP ⇌ ADP + GDP | cytosol | 2.7.4.8 | WP_027090629.1 | -
UPPRT: Uracil phosphoribosyltransferase | 5-Phospho-alpha-D-ribose 1-diphosphate + Uracil → Diphosphate + UMP | cytosol | 2.4.2.9 | WP_027090057.1 | -
UMPK: UMP kinase | ATP + UMP ⇌ ADP + UDP | cytosol | 2.7.4.4 | WP_024720591.1 or WP_027090520.1 | -
CYTK1: Cytidylate kinase (CMP) | ATP + CMP ⇌ ADP + CDP | cytosol | 2.7.4.25 | WP_027090520.1 | -
RNDR3: Ribonucleoside-diphosphate reductase (CDP) | CDP + Reduced thioredoxin → DCDP + H2O + Oxidized thioredoxin | cytosol | 1.17.4.1 | WP_034864421.1 or (WP_027090166.1 and WP_027090167.1) | -
CYTK2: Cytidylate kinase (dCMP) | ATP + DCMP ⇌ ADP + DCDP | cytosol | 2.7.4.25 | WP_027090520.1 | -
DADK: Deoxyadenylate kinase | ATP + DAMP ⇌ ADP + DADP | cytosol | 2.7.4.3 | WP_027089332.1 or WP_027089966.1 | -
GTPHs: GTP amine hydrolysis (spontaneous) | GTP + H+ + H2O → Ammonium + XTP | cytosol | - | none (spontaneous) | -
NTPP11: Nucleoside triphosphate pyrophosphorylase (xtp) | H2O + XTP → H+ + Diphosphate + Xanthosine 5'-phosphate | cytosol | 3.6.1.66 | WP_027089558.1 | -
HXPRT: Hypoxanthine phosphoribosyltransferase (Hypoxanthine) | Hypoxanthine + 5-Phospho-alpha-D-ribose 1-diphosphate → IMP + Diphosphate | cytosol | 2.4.2.8 | WP_027088509.1 | -
NDPK2: Nucleoside-diphosphate kinase (ATP:UDP) | ATP + UDP ⇌ ADP + UTP | cytosol | 2.7.4.6 | - | -
RNTR4: Ribonucleoside triphosphate reductase  UTP | Reduced thioredoxin + UTP → DUTP + H2O + Oxidized thioredoxin | cytosol | 1.17.4.2 | WP_027088535.1 or WP_027089086.1 or WP_034864421.1 | -
DUTPDP: DUTP diphosphatase | DUTP + H2O → DUMP + H+ + Diphosphate | cytosol | 3.6.1.23 | WP_024721360.1 | -
TMDS: Thymidylate synthase | DUMP + 5,10-Methylenetetrahydrofolate → 7,8-Dihydrofolate + DTMP | cytosol | 2.1.1.45 | WP_027088846.1 | -
DTMPK: DTMP kinase | ATP + DTMP ⇌ ADP + DTDP | cytosol | 2.7.4.9 | WP_027089247.1 | -
NDPK4: Nucleoside-diphosphate kinase (ATP:dTDP) | ATP + DTDP ⇌ ADP + DTTP | cytosol | 2.7.4.6 | - | -
URIDK2r: Uridylate kinase (dUMP) | ATP + DUMP ⇌ ADP + DUDP | cytosol | 2.7.4.9 | WP_024720591.1 or WP_027089247.1 or WP_027090520.1 | -
NDPK6: Nucleoside-diphosphate kinase (ATP:dUDP) | ATP + DUDP ⇌ ADP + DUTP | cytosol | 2.7.4.6 | - | -
NNATr: Nicotinate-nucleotide adenylyltransferase | ATP + H+ + Nicotinate D-ribonucleotide ⇌ Deamino-NAD+ + Diphosphate | cytosol | 2.7.7.18 | WP_027088694.1 | -
NTP3: Nucleoside-triphosphatase (GTP) | GTP + H2O → GDP + H+ + Phosphate | cytosol | 3.6.5.6 | WP_027090571.1 | -
NTP5: Nucleoside-triphosphatase (CTP) | CTP + H2O → CDP + H+ + Phosphate | cytosol | 3.6.1.5 | WP_027090571.1 | -
NTPP2: Nucleoside triphosphate pyrophosphorylase (gtp) | GTP + H2O → GMP + H+ + Diphosphate | cytosol | 3.6.1.8 | WP_027089490.1 | -
NTPP4: Nucleoside triphosphate pyrophosphorylase (ctp) | CTP + H2O → CMP + H+ + Diphosphate | cytosol | 3.6.1.8 | WP_027089490.1 | -
RNDR1: Ribonucleoside-diphosphate reductase (ADP) | ADP + Reduced thioredoxin → DADP + H2O + Oxidized thioredoxin | cytosol | 1.17.4.1 | WP_034864421.1 or (WP_027090166.1 and WP_027090167.1) | -
RNDR2: Ribonucleoside-diphosphate reductase (GDP) | GDP + Reduced thioredoxin → DGDP + H2O + Oxidized thioredoxin | cytosol | 1.17.4.1 | WP_034864421.1 or (WP_027090166.1 and WP_027090167.1) | -
DGK1: Deoxyguanylate kinase (dGMP:ATP) | ATP + DGMP ⇌ ADP + DGDP | cytosol | 2.7.4.8 | WP_027090629.1 | -
NDPK5: Nucleoside-diphosphate kinase (ATP:dGDP) | ATP + DGDP ⇌ ADP + DGTP | cytosol | 2.7.4.6 | - | -
NTPP1: Nucleoside triphosphate pyrophosphorylase (dgtp) | DGTP + H2O → DGMP + H+ + Diphosphate | cytosol | 3.6.1.19 | WP_027089490.1 | -
NTPTP1: Nucleoside triphosphate tripolyhydrolase | DGTP + H2O → Deoxyguanosine + Inorganic triphosphate | cytosol | 3.1.5.1 | WP_027088795.1 | -
RNDR4: Ribonucleoside-diphosphate reductase (UDP) | Reduced thioredoxin + UDP → DUDP + H2O + Oxidized thioredoxin | cytosol | 1.17.4.1 | WP_034864421.1 or (WP_027090166.1 and WP_027090167.1) | -
RNTR1: Ribonucleoside triphosphate reductase  ATP | ATP + Reduced thioredoxin → DATP + H2O + Oxidized thioredoxin | cytosol | 1.17.4.2 | WP_027088535.1 or WP_027089086.1 or WP_034864421.1 | -
RNTR2: Ribonucleoside triphosphate reductase  GTP | GTP + Reduced thioredoxin → DGTP + H2O + Oxidized thioredoxin | cytosol | 1.17.4.2 | WP_027088535.1 or WP_027089086.1 or WP_034864421.1 | -
RNTR3: Ribonucleoside triphosphate reductase  CTP | CTP + Reduced thioredoxin → DCTP + H2O + Oxidized thioredoxin | cytosol | 1.17.4.2 | WP_027088535.1 or WP_027089086.1 or WP_034864421.1 | -
NTPP3: Nucleoside triphosphate pyrophosphorylase (dctp) | DCTP + H2O → DCMP + H+ + Diphosphate | cytosol | 3.6.1.65 | WP_027089490.1 | -
NTD3: 5'-nucleotidase (dCMP) | DCMP + H2O → Deoxycytidine + Phosphate | cytosol | 3.1.3.89 | - | -
DCYTD: Deoxycytidine deaminase | Deoxycytidine + H+ + H2O → Deoxyuridine + Ammonium | cytosol | 3.5.4.5 | WP_027089272.1 | -
DURIK1: Deoxyuridine kinase (ATP:Deoxyuridine) | ATP + Deoxyuridine → ADP + DUMP + H+ | cytosol | 2.7.1.21 | WP_084300630.1 | -
TMDK1: Thymidine kinase (ATP:thymidine) | ATP + Thymidine → ADP + DTMP + H+ | cytosol | 2.7.1.21 | WP_084300630.1 | -
XPPT: Xanthine phosphoribosyltransferase | 5-Phospho-alpha-D-ribose 1-diphosphate + Xanthine → Diphosphate + Xanthosine 5'-phosphate | cytosol | 2.4.2.8 | WP_027088774.1 or WP_027089006.1 | -